Phenylalanine metabolism in Roseburia intestinalis L1 82
Subsystem of AGORA2 Roseburia intestinalis L1 82, a genome-scale metabolic model of Roseburia intestinalis L1 82, version 2.01. It holds 11 reactions and 16 genes.

reaction | equation | compartment | EC | gene rule | PMID
3-deoxy-D-arabino-heptulosonate 7-phosphate synthetase | D-Erythrose 4-phosphate + H2O + Phosphoenolpyruvate => 2-Dehydro-3-deoxy-D-arabino-heptonate 7-phosphate + phosphate | cytosol | 4.1.2.15 | 536231.5.peg.207 or 536231.5.peg.2264 | -
3-dehydroquinate synthase | 2-Dehydro-3-deoxy-D-arabino-heptonate 7-phosphate => 3-Dehydroquinate + phosphate | cytosol | 4.2.3.4 | 536231.5.peg.2885 | -
3-dehydroquinate dehydratase, irreversible | 3-Dehydroquinate => 3-Dehydroshikimate + H2O | cytosol | 4.2.1.10 | 536231.5.peg.1142 or 536231.5.peg.2265 | -
shikimate dehydrogenase | 3-Dehydroshikimate + H+ + NADPH <=> NADP+ + Shikimate | cytosol | 1.1.1.25 | 536231.5.peg.1136 or 536231.5.peg.1140 | -
shikimate kinase | ATP + Shikimate => ADP + H+ + Shikimate 5-phosphate | cytosol | 2.7.1.71 | 536231.5.1013_1.peg or 536231.5.3102_1.peg | -
3-phosphoshikimate 1-carboxyvinyltransferase | Phosphoenolpyruvate + Shikimate 5-phosphate <=> 5-O-(1-Carboxyvinyl)-3-phosphoshikimate + phosphate | cytosol | 2.5.1.19 | 536231.5.1655_6.peg | -
chorismate synthase | 5-O-(1-Carboxyvinyl)-3-phosphoshikimate => chorismate + phosphate | cytosol | 4.2.3.5 | 536231.5.1653_9.peg | -
chorismate mutase | chorismate => Prephenate | cytosol | 5.4.99.5 | 536231.5.3375_10_13.peg | -
L-arogenate:2-oxoglutarate aminotransferase | L-Arogenate + Oxaloacetate <=> L-aspartate + Prephenate | cytosol | 2.6.1.57 | 536231.5.107_16_21.peg or 536231.5.107_16_21.peg or 536231.5.108_20.peg or 536231.5.2803_20.peg or 536231.5.2804_16_21.peg or 536231.5.2804_16_21.peg | -
prephenate dehydratase | H+ + Prephenate => CO2 + H2O + keto-phenylpyruvate | cytosol | 4.2.1.51 | 536231.5.3375_10_13.peg | -
Phenylalanine Transaminase | 2-Oxoglutarate + L-phenylalanine <=> L-glutamate + keto-phenylpyruvate | cytosol | 2.6.1.1, 2.6.1.42, 2.6.1.5, 2.6.1.57, 2.6.1.58, 2.6.1.9 | 536231.5.107_16_21.peg or 536231.5.107_16_21.peg or 536231.5.108_20.peg or 536231.5.2803_20.peg or 536231.5.2804_16_21.peg or 536231.5.2804_16_21.peg | -

Genes: 536231.5.3375_10_13.peg, 536231.5.1653_9.peg, 536231.5.peg.207, 536231.5.peg.2264, 536231.5.peg.2885, 536231.5.peg.1142, 536231.5.peg.2265, 536231.5.107_16_21.peg, 536231.5.108_20.peg, 536231.5.2803_20.peg, 536231.5.2804_16_21.peg, 536231.5.1655_6.peg, 536231.5.peg.1136, 536231.5.peg.1140, 536231.5.1013_1.peg, 536231.5.3102_1.peg